Transport, solvent extrusion in an organism or community that the file does not name
Subsystem of SRR9206456.asm1 (Gibbons-Lab/2021_microbiome_course_data), a genome-scale metabolic model of an organism or community that the file does not name. It holds 16 reactions and 7 genes.
The model file names no subsystems; reactions are grouped by the subsystem or pathway that their identifiers have in BiGG, VMH, KEGG or MetaCyc, so a group may be only a fragment of its pathway.

reaction | equation | compartment | EC | gene rule | PMID
APCt5: Ampicilin  transport out via proton antiport TtgABC system  cytoplasmexternal | Ampicillin [cytosol] + H+ [periplasm] → Ampicillin [extracellular space] + H+ [cytosol] | several | - | k141_64_28 or (k141_49_241 and k141_60_45 and k141_84_120) | -
APCt6: Ampicilin  transport out via proton antiport TtgABC system  periplasmexternal | Ampicillin [periplasm] + H+ [periplasm] → Ampicillin [extracellular space] + H+ [cytosol] | several | - | k141_64_28 or (k141_49_241 and k141_60_45 and k141_84_120) | -
CMt2ex: Chloramphenicol extrusion | Chloramphenicol [cytosol] + H+ [periplasm] → Chloramphenicol [extracellular space] + H+ [cytosol] | several | - | k141_64_28 or (k141_49_241 and k141_60_45 and k141_84_120) | -
CMtexabc: Chloramphenicol extrusion via ABC system | ATP [cytosol] + Chloramphenicol [cytosol] + H2O [cytosol] → ADP [cytosol] + Chloramphenicol [extracellular space] + H+ [cytosol] + Phosphate [cytosol] | several | - | k141_52_62 | -
FALDep: Formaldehyde extrusion pump | Formaldehyde [cytosol] + H+ [periplasm] → Formaldehyde [extracellular space] + H+ [cytosol] | several | - | k141_49_241 and k141_60_47 | -
FALDtpp2: Formaldehyde extrusion  pp | Formaldehyde [cytosol] + H+ [periplasm] → Formaldehyde [periplasm] + H+ [cytosol] | several | - | k141_86_79 | -
INDOLEt5: Indole transport out via proton antiport  cytosolexternal | H+ [periplasm] + Indole [cytosol] → H+ [cytosol] + Indole [extracellular space] | several | - | k141_64_28 or (k141_49_241 and k141_60_45 and k141_84_120) | -
INDOLEt6: Indole transport out via proton antiport  periplasmexternal | H+ [periplasm] + Indole [periplasm] → H+ [cytosol] + Indole [extracellular space] | several | - | k141_64_28 or (k141_49_241 and k141_60_45 and k141_84_120) | -
MXYLt5: M xylene  transport out via proton antiport  cytosolexternal | H+ [periplasm] + M-Xylene [cytosol] → H+ [cytosol] + M-Xylene [extracellular space] | several | - | k141_64_28 or (k141_49_241 and k141_60_45 and k141_84_120) | -
MXYLt6: M xylene transport out via proton antiport  periplasmexternal | H+ [periplasm] + M-Xylene [periplasm] → H+ [cytosol] + M-Xylene [extracellular space] | several | - | k141_64_28 or (k141_49_241 and k141_60_45 and k141_84_120) | -
PEALtabc: Phenylethanol extrusiont via ABC system | ATP [cytosol] + H2O [cytosol] + Phenylethyl alcohol [cytosol] → ADP [cytosol] + H+ [cytosol] + Phenylethyl alcohol [extracellular space] + Phosphate [cytosol] | several | - | k141_52_62 | -
PXYLt5: P xylene  transport out via proton antiport  cytosolexternal | H+ [periplasm] + P-methyltoluene [cytosol] → H+ [cytosol] + P-methyltoluene [extracellular space] | several | - | k141_64_28 or (k141_49_241 and k141_60_45 and k141_84_120) | -
PXYLt6: P xylene transport out via proton antiport  periplasmexternal | H+ [periplasm] + P-methyltoluene [periplasm] → H+ [cytosol] + P-methyltoluene [extracellular space] | several | - | k141_64_28 or (k141_49_241 and k141_60_45 and k141_84_120) | -
TOLt5: Toluene  transport out via proton antiport  cytosolexternal | H+ [periplasm] + Toluene [cytosol] → H+ [cytosol] + Toluene [extracellular space] | several | - | k141_64_28 or (k141_49_241 and k141_60_45 and k141_84_120) | -
TOLt6: Toluene transport out via proton antiport  periplasmexternal | H+ [periplasm] + Toluene [periplasm] → H+ [cytosol] + Toluene [extracellular space] | several | - | k141_64_28 or (k141_49_241 and k141_60_45 and k141_84_120) | -
TTRCYCt5: Tetracycline transport via TtgABC  system | H+ [periplasm] + Tetracycline [cytosol] → H+ [cytosol] + Tetracycline [extracellular space] | several | - | k141_64_28 or (k141_49_241 and k141_60_45 and k141_84_120) | -

Genes: k141_64_28, k141_49_241, k141_60_45, k141_84_120, k141_52_62, k141_60_47, k141_86_79